One subsystem of AGORA2 Ochrobactrum anthropi ATCC 49188, a genome-scale metabolic model of Ochrobactrum anthropi ATCC 49188, version 2.01: 16 reactions and 18 genes.
Reactions are grouped by the subsystem they have in other AGORA2 strains.

reaction | equation | compartment | EC | gene rule | PMID
L-aspartate oxidase | L-aspartate + H2O + O2 -> Hydrogen peroxide + Ammonium + Oxaloacetate | cytoplasm | 1.4.3.16 | g.1468.peg.3705 | -
L-aspartate oxidase | L-aspartate + O2 -> Hydrogen peroxide + H+ + Iminoaspartate | cytoplasm | 1.4.3.16 | 439375.7.457.peg | -
quinolinate synthase | Dihydroxyacetone phosphate + Iminoaspartate -> 2 H2O + phosphate + quinolinate(2-) | cytoplasm | 4.1.99.- | 439375.7.456.peg | -
Nicotinate-Nucleotide Diphosphorylase (Carboxylating) | 2 H+ + 5-Phospho-alpha-D-ribose 1-diphosphate + quinolinate(2-) -> CO2 + Nicotinate D-ribonucleotide + Diphosphate | cytoplasm | 2.4.2.19 | 439375.7.458.peg | -
Nicotinate-Nucleotide Adenylyltransferase | ATP + H+ + Nicotinate D-ribonucleotide -> Deamino-NAD+ + Diphosphate | cytoplasm | 2.7.7.1, 2.7.7.18 | 439375.7.1105_4.peg | -
NAD synthase (nh3) | ATP + Deamino-NAD+ + Ammonium -> AMP + H+ + NAD+ + Diphosphate | cytoplasm | 6.3.1.5, 6.3.5.1 | 439375.7.2203.peg | -
NAD Synthase (Glutamine-Hydrolysing) | ATP + Deamino-NAD+ + L-glutamine + H2O -> AMP + L-glutamate + H+ + NAD+ + Diphosphate | cytoplasm | 6.3.5.1 | g.1468.peg.1659 | -
Nicotinate-nucleotide dimethylbenzimidazole phosphoribosyltransferase | 5,6-Dimethylbenzimidazole + Nicotinate D-ribonucleotide -> N1-(5-Phospho-alpha-D-ribosyl)-5,6-dimethylbenzimidazole + H+ + Nicotinate | cytoplasm | 2.4.2.21 | g.1468.peg.1390 | -
NAPRTase | H+ + Nicotinate + 5-Phospho-alpha-D-ribose 1-diphosphate -> Nicotinate D-ribonucleotide + Diphosphate | cytoplasm | 2.4.2.11 | g.1468.peg.491 | -
L-aspartate oxidase | L-aspartate + FMN -> Reduced FMN + H+ + Iminoaspartate | cytoplasm | 1.4.3.16 | 439375.7.peg.457 | -
NAD Kinase | ATP + NAD+ -> ADP + H+ + NADP+ | cytoplasm | 2.7.1.23 | g.1468.peg.1618 | -
NAD kinase (dTTP) | dTTP + NAD+ -> dTDP + H+ + NADP+ | cytoplasm | 2.7.1.23 | g.1468.peg.1618 | -
nicotinamide-nucleotide adenylyltransferase | ATP + H+ + NMN -> NAD+ + Diphosphate | cytoplasm | 2.7.7.1, 2.7.7.18 | g.1468.peg.2890 or g.1468.peg.19 | -
NMN phosphatase | ADP + H+ + NMN -> ATP + N-Ribosylnicotinamide | cytoplasm | 3.1.3.2 | g.1468.peg.2986 | -
nicotinamidase | H2O + Nicotinamide -> Nicotinate + Ammonium | cytoplasm | 3.5.1.19 | g.1468.peg.324 | -
NAD(P) transhydrogenase (B-specific) | NAD+ + NADPH <-> NADH + NADP+ | cytoplasm | 1.6.1.1 | g.1468.peg.331 or g.1468.peg.490 or g.1468.peg.384 | -

Genes: g.1468.peg.3705, 439375.7.457.peg, 439375.7.peg.457, g.1468.peg.1618, 439375.7.2203.peg, g.1468.peg.1659, g.1468.peg.491, g.1468.peg.2890, g.1468.peg.19, g.1468.peg.2986, g.1468.peg.324, 439375.7.1105_4.peg, g.1468.peg.1390, 439375.7.458.peg, 439375.7.456.peg, g.1468.peg.331, g.1468.peg.490, g.1468.peg.384

Subsystem: NAD metabolism